One subsystem of Path2Models BMID000000140641, a genome-scale metabolic model of Acinetobacter baumannii MDR-ZJ06: 12 reactions and 11 genes.
The model assigns no subsystems; reactions are grouped by the KEGG pathway of their KEGG reaction, so a group may be only a fragment of its pathway. Arrows are two-way because the pipeline did not curate directions.

1. Geranoyl-CoA:carbon-dioxide ligase (ADP-forming), EC 6.4.1.5
   2 H(+) + 3-(4-methylpent-3-en-1-yl)pent-2-enedioyl-CoA + ADP + phosphate ⇌ ATP + bicarbonate + Geranoyl-CoA  (intracellular)
   Genes: ABZJ_03388 or ABZJ_03391

2. R08089, EC 1.3.99.-
   AH2 + Geranoyl-CoA ⇌ citronellyll-CoA + an oxidized electron acceptor  (intracellular)
   Genes: ABZJ_03390

3. citronellyl-CoA ligase, EC 6.2.1.-
   diphosphate(3-) + AMP + citronellyll-CoA ⇌ CoA + ATP + citronellate  (intracellular)
   Genes: ABZJ_00437

4. R08087, EC 1.2.1.-
   H2O + (R)-(+)-citronellal + NAD(+) ⇌ H(+) + H(+) + NADH(2-) + citronellate  (intracellular)
   Genes: ABZJ_03392

5. R08096, EC 1.2.1.-
   H2O + (S)-(-)-citronellal + NAD(+) ⇌ H(+) + H(+) + NADH(2-) + citronellate  (intracellular)
   Genes: ABZJ_03392

6. 3-hydroxy-5-methylhex-4-enoyl-CoA:NAD+ oxidoreductase, EC 1.1.1.35
   H(+) + NADH(2-) + 5-methyl-3-oxo-4-hexenoyl-CoA ⇌ 3-hydroxy-5-methylhex-4-enoyl-CoA + NAD(+)  (intracellular)
   Genes: ABZJ_00349 or ABZJ_03286

7. 3-hydroxy-5-methylhex-4-enoyl-CoA hydro-lyase, EC 4.2.1.-, 4.2.1.17
   H2O + (2E)-5-methylhexa-2,4-dienoyl-CoA ⇌ 3-hydroxy-5-methylhex-4-enoyl-CoA  (intracellular)
   Genes: ABZJ_00135 or ABZJ_00349 or ABZJ_01503 or ABZJ_03286

8. alcohol dehydrogenase [NAD(P)+], EC 1.1.1.-
   (R)-(+)-citronellol + NAD(+) ⇌ H(+) + NADH(2-) + (R)-(+)-citronellal  (intracellular)
   Genes: ABZJ_03392

9. R08084, EC 1.1.1.183
   H(+) + (R)-(+)-citronellal + NADPH ⇌ NADP(+) + (R)-(+)-citronellol  (intracellular)
   Genes: ABZJ_03392

10. alcohol dehydrogenase [NAD(P)+], EC 1.1.1.-
   H(+) + NADH(2-) + (S)-(-)-citronellal ⇌ NAD(+) + (S)-(-)-citronellol  (intracellular)
   Genes: ABZJ_03392

11. 3-(4-methylpent-3-en-1-yl)-pent-2-enedioyl-CoA hydro-lyase, EC 4.2.1.57
   H2O + 3-(4-methylpent-3-en-1-yl)pent-2-enedioyl-CoA ⇌ 3-hydroxy-3-(4-methylpent-3-en-1-yl)glutaryl-CoA(5-)  (intracellular)
   Genes: ABZJ_03389

12. 3-hydroxy-3-(4-methylpent-3-en-1-yl)glutaryl-CoA acetate-lyase (7-methyl-3-oxooct-6-enoyl-CoA-forming), EC 4.1.3.26, 4.1.3.4
   4 H(+) + acetate + 7-methyl-3-oxooct-6-enoyl-CoA OK ⇌ 4 H(+) + 3-hydroxy-3-(4-methylpent-3-en-1-yl)glutaryl-CoA(5-)  (intracellular)
   Genes: ABZJ_01567

Genes: ABZJ_00349, ABZJ_03286, ABZJ_03388, ABZJ_03391, ABZJ_03389, ABZJ_00135, ABZJ_01503, ABZJ_03390, ABZJ_00437, ABZJ_03392, ABZJ_01567

Subsystem: Geraniol degradation